One subsystem of AGORA2 Escherichia coli p0305293 6, a genome-scale metabolic model of Escherichia coli p0305293 6, version 2.01: 30 reactions and 20 genes.

1. 3-deoxy-D-manno-octulosonic-acid 8-phosphate synthease, reversible, EC 2.5.1.55
   D-Arabinose 5-phosphate + H2O + Phosphoenolpyruvate <-> 3-Deoxy-D-manno-octulosonate 8-phosphate + phosphate  (cytosol)
   Genes: ECP03052936_RS17135

2. 3-deoxy-manno-octulosonate-8-phosphatase, EC 3.1.3.45
   H2O + 3-Deoxy-D-manno-octulosonate 8-phosphate -> 3-Deoxy-D-manno-2-octulosonate + phosphate  (cytosol)
   Genes: ECP03052936_RS07715

3. 3-deoxy-manno-octulosonate cytidylyltransferase, EC 2.7.7.38
   CTP + 3-Deoxy-D-manno-2-octulosonate -> CMP-3-deoxy-D-manno-octulosonate + Diphosphate  (cytosol)
   Genes: ECP03052936_RS18795

4. 3-deoxy-D-manno-octulosonic acid transferase, EC 2.4.99.13
   CMP-3-deoxy-D-manno-octulosonate + KDO-lipid IV(A) <-> CMP + H+ + KDO(2)-lipid IV(A)  (cytosol)

5. Endotoxin Synthesis (lauroyl transferase), EC 2.3.1.-
   Dodecanoyl-ACP (n-C12:0ACP) + KDO(2)-lipid IV(A) -> acyl carrier protein + KDO(2)-lipid IV(A) with laurate  (cytosol)
   Genes: ECP03052936_RS14210 or ECP03052936_RS18025 or ECP03052936_RS11885

6. Endotoxin Synthesis (myristoyl transferase), EC 2.3.1.-
   KDO(2)-lipid IV(A) with laurate + Myristoyl-ACP (n-C14:0ACP) -> acyl carrier protein + KDO(2)-lipid (A)  (cytosol)

7. heptosyltransferase I (LPS core synthesis), EC 2.4.1.-
   ADP-L-glycero-D-manno-heptose + KDO(2)-lipid (A) -> ADP + H+ + heptosyl-kdo2-lipidA  (cytosol)
   Genes: ECP03052936_RS05945

8. heptosyltransferase II (LPS core synthesis), EC 2.4.1.-
   ADP-L-glycero-D-manno-heptose + heptosyl-kdo2-lipidA -> ADP + H+ + heptosyl-heptosyl-kdo2-lipidA  (cytosol)
   Genes: ECP03052936_RS05950

9. LPS heptose kinase I (LPS core synthesis), EC 2.7.1.166
   ATP + heptosyl-heptosyl-kdo2-lipidA -> ADP + H+ + phospho-heptosyl-heptosyl-kdo2-lipidA  (cytosol)
   Genes: ECP03052936_RS05940

10. heptosyltransferase III (LPS core synthesis), EC 2.4.1.-
   ADP-L-glycero-D-manno-heptose + phospho-heptosyl-heptosyl-kdo2-lipidA -> ADP + H+ + heptosyl-phospho-heptosyl-heptosyl-kdo2-lipidA  (cytosol)
   Genes: ECP03052936_RS05930

11. LPS heptose kinase II (LPS core synthesis), EC 2.7.1.167
   ATP + heptosyl-phospho-heptosyl-heptosyl-kdo2-lipidA -> ADP + H+ + phospho-heptosyl-phospho-heptosyl-heptosyl-kdo2-lipidA  (cytosol)

12. 3-deoxy-D-manno-octulosonic acid transferase III (LPS core biosynthesis), EC 2.4.99.12
   CMP-3-deoxy-D-manno-octulosonate + phospho-heptosyl-phospho-heptosyl-heptosyl-kdo2-lipidA -> CMP + H+ + kdo-phospho-heptosyl-phospho-heptosyl-heptosyl-kdo2-lipidA  (cytosol)

13. rhamnosyltransferase I (LPS core biosynthesis), EC 2.4.1.-
   dTDP-L-rhamnose + kdo-phospho-heptosyl-phospho-heptosyl-heptosyl-kdo2-lipidA -> dTDP + H+ + inner core oligosaccharide lipid A (E coli)  (cytosol)

14. glucosyltransferase I (LPS core synthesis), EC 2.4.1.-
   inner core oligosaccharide lipid A (E coli) + UDPglucose -> glucosyl-inner core oligosaccharide lipid A + H+ + UDP  (cytosol)
   Genes: ECP03052936_RS05935

15. galactosyltransferase I (LPS core synthesis), EC 2.4.1.-
   glucosyl-inner core oligosaccharide lipid A + UDPglucose -> galactosyl-glucosyl-inner core oligosaccharide lipid A + H+ + UDP  (cytosol)

16. glucosyltransferase II (LPS core synthesis), EC 2.4.1.-
   galactosyl-glucosyl-inner core oligosaccharide lipid A + UDPglucose -> glucosyl-galactosyl-glucosyl-inner core oligosaccharide lipid A + H+ + UDP  (cytosol)

17. glucosyltransferase III (LPS core synthesis), EC 2.4.1.-
   glucosyl-galactosyl-glucosyl-inner core oligosaccharide lipid A + UDPglucose -> glucosyl-glucosyl-galactosyl-glucosyl-inner core oligosaccharide lipid A + H+ + UDP  (cytosol)

18. heptosyltransferase IV (LPS core synthesis), EC 2.4.1.56
   ADP-L-glycero-D-manno-heptose + glucosyl-glucosyl-galactosyl-glucosyl-inner core oligosaccharide lipid A -> ADP + core oligosaccharide lipid A + H+  (cytosol)
   Genes: ECP03052936_RS0126305

19. 3-deoxy-D-manno-octulosonic acid transferase, EC 2.4.99.12
   CMP-3-deoxy-D-manno-octulosonate + 2,3,23-Tetrakis(beta-hydroxymyristoyl)-D-glucosaminyl-1,6-beta-D-glucosamine 1,4-bisphosphate -> CMP + H+ + KDO-lipid IV(A)  (cytosol)

20. sedoheptulose 7-phosphate isomerase (reversible), EC 5.3.1.-
   Sedoheptulose 7-phosphate <-> D-Glycero-D-manno-heptose 7-phosphate  (cytosol)

21. D-glycero-D-manno-heptose 7-phosphate kinase, EC 2.7.1.167, 2.7.7.70
   ATP + D-Glycero-D-manno-heptose 7-phosphate -> ADP + D-Glycero-D-manno-heptose 1,7-bisphosphate + H+  (cytosol)

22. D-glycero-D-manno-heptose 1,7-bisphosphate phosphatase, EC 3.1.3.82, 3.1.3.83
   D-Glycero-D-manno-heptose 1,7-bisphosphate + H2O -> D-Glycero-D-manno-heptose 1-phosphate + phosphate  (cytosol)
   Genes: ECP03052936_RS22240

23. D-glycero-D-manno-hepose 1-phosphate adenyltransferase, EC 2.7.1.167, 2.7.7.70
   ATP + D-Glycero-D-manno-heptose 1-phosphate + H+ -> ADP-D-glycero-D-manno-heptose + Diphosphate  (cytosol)

24. ADP-D-glycero-D-manno-heptose epimerase, EC 5.1.3.20
   ADP-D-glycero-D-manno-heptose -> ADP-L-glycero-D-manno-heptose  (cytosol)
   Genes: ECP03052936_RS05955

25. dTDP-4-dehydrorhamnose reductase, reversible, EC 1.1.1.133
   dTDP-4-dehydro-6-deoxy-L-mannose(2-) + H+ + NADPH <-> dTDP-L-rhamnose + NADP+  (cytosol)
   Genes: ECP03052936_RS13375

26. UDP-3-O-acetylglucosamine deacetylase, EC 3.5.1.108
   H2O + UDP-3-O-(3-hydroxytetradecanoyl)-N-acetylglucosamine -> Acetate + UDP-3-O-(3-hydroxytetradecanoyl)-D-glucosamine  (cytosol)
   Genes: ECP03052936_RS22740

27. UDP-3-O-(3-hydroxymyristoyl)glucosamine acyltransferase, EC 2.3.1.191
   (R)-3-Hydroxytetradecanoyl-[acyl-carrier protein] + UDP-3-O-(3-hydroxytetradecanoyl)-D-glucosamine -> acyl carrier protein + H+ + UDP-2,3-bis(3-hydroxytetradecanoyl)glucosamine  (cytosol)
   Genes: ECP03052936_RS22350

28. Lipid A disaccaride synthase, EC 2.4.1.182
   2,3-Bis(3-hydroxytetradecanoyl)-beta-D-glucosaminyl 1-phosphate + UDP-2,3-bis(3-hydroxytetradecanoyl)glucosamine -> H+ + Lipid A Disaccharide + UDP  (cytosol)
   Genes: ECP03052936_RS22335

29. Tetraacyldisaccharide 4kinase, EC 2.7.1.130
   ATP + Lipid A Disaccharide -> ADP + H+ + 2,3,23-Tetrakis(beta-hydroxymyristoyl)-D-glucosaminyl-1,6-beta-D-glucosamine 1,4-bisphosphate  (cytosol)
   Genes: ECP03052936_RS18810

30. UDP-sugar hydrolase, EC 3.6.1.45
   H2O + UDP-2,3-bis(3-hydroxytetradecanoyl)glucosamine -> 2 H+ + 2,3-Bis(3-hydroxytetradecanoyl)-beta-D-glucosaminyl 1-phosphate + UMP  (cytosol)
   Genes: ECP03052936_RS20835

Subsystem: Lipopolysaccharide biosynthesis